# Phenylalanine metabolism - Bifidobacterium animalis subsp. lactis B420
KEGG pathway blw00360
Organism: Bifidobacterium animalis subsp. lactis B420 (Prokaryotes > Bacteria > Actinomycetota > Bifidobacterium)
The steps and any description are KEGG's general ones. This genome's genes are matched to them by orthology.
Class: Metabolism > Amino acid metabolism

Reactions
Phenylpyruvate <=> L-Phenylalanine. L-Phenylalanine + 2-Oxoglutarate <=> Phenylpyruvate + L-Glutamate (R00694, EC 2.6.1.1, 2.6.1.9). Catalysed by aspartate aminotransferase: W7Y_0307; histidinol-phosphate aminotransferase: W7Y_1228; aspartate aminotransferase: W7Y_0254.
